One subsystem of AGORA2 Cutibacterium acnes HL050PA2, a genome-scale metabolic model of Cutibacterium acnes HL050PA2, version 2.01: 18 reactions and 27 genes.

- D-Arabinonate <=> 2-Dehydro-3-deoxy-D-xylonate + Water in the cytosol. D-Arabinonate hydro-lyase, encoded by WP_023033818.1.
- L-arabinose <=> L-Ribulose in the cytosol. L-arabinose isomerase (EC 5.3.1.4), encoded by HMPREF9599_RS00005 or HMPREF9599_RS07025 or HMPREF9599_RS09700.
- hydrogenphosphate + GDP-L-galactose <=> D-galactopyranose 1-phosphate + GDP + proton in the cytosol. GDP-L-galactose phosphorylase, encoded by WP_002512649.1.
- L-Galactono-1,4-lactone + O2 <=> L-ascorbate + Hydrogen peroxide + proton in the cytosol. L-Galactono-1,4-lactone:oxygen 3-oxidoreductase, encoded by WP_023033925.1 or WP_002513028.1.
- gamma-D-Galactonolactone + Water <=> D-Galactonate + proton in the cytosol. D-Galactono-1,4-lactone hydroxyacylhydrolase, encoded by WP_002532073.1 or WP_002513276.1.
- ATP + D-Galacturonate <=> ADP + D-Galacturonate 1-phosphate in the cytosol. ATP:D-galacturonate 1-phosphotransferase, encoded by WP_002531245.1.
- D-glucuronate <=> D-Fructuronate in the cytosol. glucuronate isomerase (D-glucuronate) (EC 5.3.1.12), encoded by HMPREF9599_RS09830 or WP_002531543.1.
- D-Mannonate + Nicotinamide adenine dinucleotide <=> D-Fructuronate + proton + Nicotinamide adenine dinucleotide - reduced in the cytosol. Mannonate oxidoreductase (EC 1.1.1.57), encoded by HMPREF9599_RS09835.
- D-Galacturonate <=> D-Tagaturonate in the cytosol. glucuronate isomerase (D-galacturonate) (EC 5.3.1.12), encoded by HMPREF9599_RS09830 or WP_002531543.1.
- D-Mannonate => 2-Dehydro-3-deoxy-D-gluconate + Water in the cytosol. D-mannonate hydrolyase (EC 4.2.1.8), encoded by WP_002531542.1 or HMPREF9599_RS09840.
- 2-Dehydro-3-deoxy-D-gluconate + ATP => 2-Dehydro-3-deoxy-D-gluconate 6-phosphate + ADP + proton in the cytosol. 2-dehydro-3-deoxygluconokinase (EC 2.7.1.178, 2.7.1.45), encoded by HMPREF9599_RS08010.
- L-Ribulose 5-phosphate <=> L-Xylulose 5-phosphate in the cytosol. L-ribulose-5-phosphate 3-epimerase (EC 5.1.3.22, 5.-.-.-), encoded by 765101.3.1662_38.peg.
- L-Ribulose 5-phosphate <=> D-xylulose 5-phosphate(2-) in the cytosol. L-ribulose-phosphate 4-epimerase (EC 5.1.3.4), encoded by HMPREF9599_RS01680 or WP_002513841.1 or HMPREF9599_RS09860 or WP_002531538.1.
- Undecaprenyl phosphate + UDP-D-galactose(2-) <=> alpha-D-Galactosyl-diphosphoundecaprenol + UMP in the cytosol. UDP galactose:undecaprenyl-phosphate galactose phosphotransferase, encoded by HMPREF9599_RS08115.
- UDPglucose <=> Water + UDP-4-dehydro-6-deoxy-D-glucose in the cytosol. UDP-glucose 4,6-hydro-lyase (UDP-4-dehydro-6-deoxy-D-glucose-forming), encoded by HMPREF9599_RS09840 or WP_002531542.1.
- Water + 2 Nicotinamide adenine dinucleotide + UDPglucose <=> 3 proton + 2 Nicotinamide adenine dinucleotide - reduced + UDP-D-glucuronate in the cytosol. UDPglucoseNAD+ oxidoreductase (EC 1.1.1.22), encoded by WP_032501740.1 or HMPREF9599_RS00560.
- UDP-D-glucuronate <=> UDPgalacturonate in the cytosol. UDPglucuronate 4-epimerase, encoded by WP_002513611.1.
- aldehydo-D-xylose <=> D-xylulose in the cytosol. xylose isomerase (EC 5.3.1.5), encoded by HMPREF9599_RS07715 or WP_002530768.1.

Genes: WP_023033818.1, HMPREF9599_RS00005, HMPREF9599_RS07025, HMPREF9599_RS09700, HMPREF9599_RS08010, WP_002512649.1, WP_023033925.1, WP_002513028.1, WP_002532073.1, WP_002513276.1, WP_002531245.1, HMPREF9599_RS09830, WP_002531543.1, HMPREF9599_RS09835, WP_002531542.1, HMPREF9599_RS09840, 765101.3.1662_38.peg, HMPREF9599_RS01680, WP_002513841.1, HMPREF9599_RS09860, WP_002531538.1, HMPREF9599_RS08115, WP_032501740.1, HMPREF9599_RS00560, WP_002513611.1, HMPREF9599_RS07715, WP_002530768.1

Subsystem: Pentose and glucuronate interconversions